Phenylalanine metabolism in Arthrobacter sp. (strain FB24)
Subsystem of Path2Models BMID000000141785, a genome-scale metabolic model of Arthrobacter sp. (strain FB24). It holds 25 reactions and 69 genes.
The model assigns no subsystems; reactions are grouped by the KEGG pathway of their KEGG reaction, so a group may be only a fragment of its pathway. Arrows are two-way because the pipeline did not curate directions.

1. Phenylpyruvate:oxygen oxidoreductase (hydroxylating,decarboxylating), EC 1.13.11.27
   CO(2) + (2-hydroxyphenyl)acetate <=> keto-phenylpyruvate + dioxygen  (intracellular)
   Genes: Arth_4079

2. Phenethylamine:oxygen oxidoreductase (deaminating), EC 1.4.3.21, 1.4.3.22, 1.4.3.4, 1.4.3.6
   H2O + dioxygen + phenylethylamine <=> NH4(+) + hydrogen peroxide + phenylacetaldehyde  (intracellular)
   Genes: Arth_3502 or MetaCyc_GHIF_3576_MONOMER

3. L-phenylalanine:NAD+ oxidoreductase (deaminating), EC 1.4.1.20, 1.4.1.9
   H2O + NAD(+) + L-phenylalanine <=> H(+) + NADH(2-) + NH4(+) + keto-phenylpyruvate  (intracellular)
   Genes: Arth_0971 or Arth_1423 or Arth_1470 or Arth_3157 or Arth_4029

4. trans-cinnamate,NADH:oxygen oxidoreductase (2,3-hydroxylating), EC 1.14.12.19
   H(+) + NADH(2-) + dioxygen + (2E)-3-phenylprop-2-enoate <=> (2E)-3-(cis-5,6-dihydroxycyclohexa-1,3-dien-1-yl)prop-2-enoate + NAD(+)  (intracellular)
   Genes: Arth_1999 or Arth_2105 or Arth_4345 or MetaCyc_GHIF_4495_MONOMER or MetaCyc_GHIF_4512_MONOMER

5. (2E)-3-(cis-5,6-dihydroxycyclohexa-1,3-dien-1-yl)prop-2-enoate:NAD+ oxidoreductase, EC 1.3.1.87
   H(+) + NADH(2-) + 2,3-dihydroxy-trans-cinnamate <=> (2E)-3-(cis-5,6-dihydroxycyclohexa-1,3-dien-1-yl)prop-2-enoate + NAD(+)  (intracellular)

6. 3-phenylpropanoate,NADH:oxygen oxidoreductase (2,3-hydroxylating), EC 1.14.12.19
   H(+) + NADH(2-) + 3-phenylpropionate + dioxygen <=> 3-(cis-5,6-dihydroxycyclohexa-1,3-dienyl)propanoate + NAD(+)  (intracellular)
   Genes: Arth_1999 or Arth_2105 or Arth_4345 or MetaCyc_GHIF_4495_MONOMER or MetaCyc_GHIF_4512_MONOMER

7. (S)-3-hydroxyacyl-CoA:NAD+ oxidoreductase, EC 1.1.1.157, 1.1.1.35
   H(+) + NADH(2-) + 3-oxoadipyl-CoA(5-) <=> 3-hydroxyadipyl-CoA + NAD(+)  (intracellular)
   Genes: Arth_3266 or MetaCyc_GHIF_909_MONOMER or MetaCyc_GHIF_1690_MONOMER or MetaCyc_GHIF_3337_MONOMER

8. (3S)-3-hydroxyacyl-CoA hydro-lyase, EC 4.2.1.17
   H2O + 2,3-didehydroadipoyl-CoA <=> 3-hydroxyadipyl-CoA  (intracellular)
   Genes: Arth_0421 or Arth_0423

9. (2E)-3-(3-hydroxyphenyl)prop-2-enoate,NADH:oxygen oxidoreductase (2-hydroxylating), EC 1.14.13.127
   H(+) + NADH(2-) + 3-coumarate + dioxygen <=> 2,3-dihydroxy-trans-cinnamate + H2O + NAD(+)  (intracellular)

10. R06788, EC 1.13.11.16
   H(+) + 2-hydroxy-6-ketononatrienedioate <=> 2,3-dihydroxy-trans-cinnamate + dioxygen  (intracellular)
   Genes: MetaCyc_GHIF_4521_MONOMER

11. phenylacetyl-CoA:oxygen oxidoreductase (1,2-epoxidizing), EC 1.14.13.149
   H2O + 2-(1,2-epoxy-1,2-dihydrophenyl)acetyl-CoA + NADP(+) <=> H(+) + dioxygen + phenylacetyl-CoA(4-) + NADPH  (intracellular)
   Genes: Arth_3214 or Arth_3215 or Arth_3216 or Arth_3217 or Arth_3218 or MetaCyc_GHIF_3289_MONOMER

12. L-Phenylalanine:oxygen oxidoreductase (deaminating), EC 1.4.3.2
   H2O + dioxygen + L-phenylalanine <=> NH4(+) + keto-phenylpyruvate + hydrogen peroxide  (intracellular)
   Genes: Arth_0971 or Arth_1423 or Arth_1470 or Arth_3157 or Arth_4029

13. L-phenylalanine ammonia-lyase (trans-cinnamate-forming), EC 4.3.1.24, 4.3.1.25, 4.3.1.5
   NH4(+) + (2E)-3-phenylprop-2-enoate <=> L-phenylalanine  (intracellular)
   Genes: MetaCyc_GHIF_3931_MONOMER

14. L-Phenylalanine:2-oxoglutarate aminotransferase, EC 2.6.1.1, 2.6.1.24, 2.6.1.42, 2.6.1.5, 2.6.1.57, 2.6.1.58, 2.6.1.60, 2.6.1.7, 2.6.1.9
   2-oxoglutarate + L-phenylalanine <=> keto-phenylpyruvate + L-glutamate  (intracellular)
   Genes: Arth_0971 or Arth_1470 or Arth_4029 or Arth_1423 or Arth_3157 or MetaCyc_GHIF_3065_MONOMER

15. L-phenylalanine:pyruvate aminotransferase, EC 2.6.1.58
   pyruvate + L-phenylalanine <=> keto-phenylpyruvate + L-alanine zwitterion  (intracellular)
   Genes: Arth_0971 or Arth_1423 or Arth_1470 or Arth_3157 or Arth_4029

16. Phenylacetate:CoA ligase, EC 6.2.1.-, 6.2.1.30
   diphosphate(3-) + AMP + phenylacetyl-CoA(4-) <=> CoA + ATP + phenylacetate  (intracellular)
   Genes: Arth_3247 or MetaCyc_GHIF_3318_MONOMER

17. R09840, EC 3.1.2.-
   H2O + phenylacetyl-CoA(4-) <=> H(+) + CoA + phenylacetate  (intracellular)
   Genes: Arth_3246

18. acetaldehyde:NAD+ oxidoreductase (CoA-acetylating), EC 1.2.1.10
   H(+) + NADH(2-) + acetyl-CoA(4-) <=> CoA + acetaldehyde + NAD(+)  (intracellular)
   Genes: MetaCyc_GHIF_39_MONOMER or MetaCyc_GHIF_239_MONOMER or MetaCyc_GHIF_366_MONOMER or MetaCyc_GHIF_1102_MONOMER or MetaCyc_GHIF_2044_MONOMER or MetaCyc_GHIF_2410_MONOMER or MetaCyc_GHIF_3166_MONOMER or MetaCyc_GHIF_3326_MONOMER or MetaCyc_GHIF_3406_MONOMER or MetaCyc_GHIF_3636_MONOMER or MetaCyc_GHIF_3667_MONOMER

19. Phenylethylalcohol:NAD+ oxidoreductase, EC 1.1.1.1, 1.1.1.90
   H(+) + NADH(2-) + phenylacetaldehyde <=> 2-phenylethanol + NAD(+)  (intracellular)
   Genes: MetaCyc_GHIF_69_MONOMER or MetaCyc_GHIF_261_MONOMER or MetaCyc_GHIF_349_MONOMER or MetaCyc_GHIF_487_MONOMER or MetaCyc_GHIF_573_MONOMER or MetaCyc_GHIF_696_MONOMER or MetaCyc_GHIF_903_MONOMER or MetaCyc_GHIF_1162_MONOMER or MetaCyc_GHIF_1348_MONOMER or MetaCyc_GHIF_1526_MONOMER or MetaCyc_GHIF_1832_MONOMER or MetaCyc_GHIF_1837_MONOMER or MetaCyc_GHIF_1847_MONOMER or MetaCyc_GHIF_1848_MONOMER or MetaCyc_GHIF_1864_MONOMER or MetaCyc_GHIF_1866_MONOMER or MetaCyc_GHIF_2505_MONOMER or MetaCyc_GHIF_2696_MONOMER or MetaCyc_GHIF_3158_MONOMER or MetaCyc_GHIF_3510_MONOMER or MetaCyc_GHIF_3798_MONOMER or MetaCyc_GHIF_4044_MONOMER

20. N-Benzoylglycine amidohydrolase, EC 3.5.1.32
   benzoate + glycine <=> N-benzoylglycine + H2O  (intracellular)
   Genes: Arth_3776 or MetaCyc_GHIF_3851_MONOMER

21. 2-oxepin-2(3H)-ylideneacetyl-CoA hydrolyase, EC 3.7.1.16
   H2O + oxepin-CoA <=> 3-oxo-5,6-dehydrosuberyl-CoA semialdehyde  (intracellular)
   Genes: Arth_3255 or MetaCyc_GHIF_3326_MONOMER

22. 3-oxo-5,6-dehydrosuberyl-CoA semialdehyde:NADP+ oxidoreductase, EC 1.17.1.7
   H2O + 3-oxo-5,6-dehydrosuberyl-CoA semialdehyde + NADP(+) <=> 2 H(+) + 3-oxo-5,6-dehydrosuberyl-CoA + NADPH  (intracellular)
   Genes: Arth_3255 or MetaCyc_GHIF_3326_MONOMER

23. Succinyl-CoA:acetyl-CoA C-acyltransferase, EC 2.3.1.-, 2.3.1.16, 2.3.1.174
   CoA + 3-oxoadipyl-CoA(5-) <=> acetyl-CoA(4-) + succinyl-CoA(5-)  (intracellular)
   Genes: Arth_1655

24. R06789, EC 3.7.1.-, 3.7.1.14
   H2O + 2-hydroxy-6-ketononatrienedioate <=> H(+) + fumarate(2-) + 2-Hydroxy-2,4-pentadienoate  (intracellular)

25. 2-(1,2-epoxy-1,2-dihydrophenyl)acetyl-CoA isomerase, EC 5.3.3.18
   oxepin-CoA <=> 2-(1,2-epoxy-1,2-dihydrophenyl)acetyl-CoA  (intracellular)
   Genes: MetaCyc_GHIF_432_MONOMER

Genes: Arth_3247, MetaCyc_GHIF_3318_MONOMER, Arth_3502, MetaCyc_GHIF_3576_MONOMER, Arth_4079, Arth_0971, Arth_1470, Arth_4029, Arth_1423, Arth_3157, MetaCyc_GHIF_3065_MONOMER, Arth_1999, Arth_2105, Arth_4345, MetaCyc_GHIF_4495_MONOMER, MetaCyc_GHIF_4512_MONOMER, Arth_3776, MetaCyc_GHIF_3851_MONOMER, Arth_3214, Arth_3215, Arth_3216, Arth_3217, Arth_3218, MetaCyc_GHIF_3289_MONOMER, Arth_3255, MetaCyc_GHIF_3326_MONOMER, Arth_0421, Arth_0423, Arth_3266, MetaCyc_GHIF_909_MONOMER, MetaCyc_GHIF_1690_MONOMER, MetaCyc_GHIF_3337_MONOMER, Arth_3246, Arth_1655, MetaCyc_GHIF_4521_MONOMER, MetaCyc_GHIF_39_MONOMER, MetaCyc_GHIF_239_MONOMER, MetaCyc_GHIF_366_MONOMER, MetaCyc_GHIF_1102_MONOMER, MetaCyc_GHIF_2044_MONOMER, MetaCyc_GHIF_2410_MONOMER, MetaCyc_GHIF_3166_MONOMER, MetaCyc_GHIF_3406_MONOMER, MetaCyc_GHIF_3636_MONOMER, MetaCyc_GHIF_3667_MONOMER, MetaCyc_GHIF_3931_MONOMER, MetaCyc_GHIF_432_MONOMER, MetaCyc_GHIF_69_MONOMER, MetaCyc_GHIF_261_MONOMER, MetaCyc_GHIF_349_MONOMER, MetaCyc_GHIF_487_MONOMER, MetaCyc_GHIF_573_MONOMER, MetaCyc_GHIF_696_MONOMER, MetaCyc_GHIF_903_MONOMER, MetaCyc_GHIF_1162_MONOMER, MetaCyc_GHIF_1348_MONOMER, MetaCyc_GHIF_1526_MONOMER, MetaCyc_GHIF_1832_MONOMER, MetaCyc_GHIF_1837_MONOMER, MetaCyc_GHIF_1847_MONOMER, MetaCyc_GHIF_1848_MONOMER, MetaCyc_GHIF_1864_MONOMER, MetaCyc_GHIF_1866_MONOMER, MetaCyc_GHIF_2505_MONOMER, MetaCyc_GHIF_2696_MONOMER, MetaCyc_GHIF_3158_MONOMER, MetaCyc_GHIF_3510_MONOMER, MetaCyc_GHIF_3798_MONOMER, MetaCyc_GHIF_4044_MONOMER